Reactions with no subsystem in an organism or community that the file does not name (part 172 of 174)
Subsystem of irreversible_cochliobolus_maize_leaf_community (niazchebuet/mazie_CH), a genome-scale metabolic model of an organism or community that the file does not name. It holds 3767 reactions and 3447 genes.

3649. ATP protamine O-phosphotransferase (rev) (R03632[c]_REV)
   O-Phosphoprotamine + ADP -> Protamine + ATP  (cytosol)
   Genes: GRMZM2G164160 or GRMZM2G160428 or GRMZM2G164160 or GRMZM2G104658 or GRMZM2G164160 or GRMZM2G172132 or GRMZM2G164160 or GRMZM2G052142 or GRMZM2G164160 or GRMZM2G080041 or GRMZM2G164160 or GRMZM2G058305 or GRMZM2G164160 or GRMZM2G025387 or GRMZM2G164160 or GRMZM2G041314 or GRMZM2G164160 or AC233871.1_FG003 or GRMZM2G164160 or GRMZM2G047479 or GRMZM2G164160 or AC210013.4_FG014 or GRMZM2G164160 or GRMZM2G145740 or GRMZM2G164160 or GRMZM2G006404 or GRMZM2G164160 or GRMZM2G099425 or GRMZM2G164160 or GRMZM2G016660 or GRMZM2G164160 or AC205122.4_FG004 or GRMZM2G164160 or GRMZM2G141903 or GRMZM2G164160 or GRMZM2G456059 or GRMZM2G164160 or GRMZM2G137468 or GRMZM2G164160 or GRMZM2G091338 or GRMZM2G164160 or GRMZM2G140095 or GRMZM2G164160 or GRMZM2G062524 or GRMZM2G164160 or GRMZM2G132116 or GRMZM2G164160 or GRMZM2G097821 or GRMZM2G164160 or GRMZM2G009913 or GRMZM2G164160 or GRMZM2G472991 or GRMZM2G164160 or GRMZM2G038309 or GRMZM2G164160 or GRMZM2G020915 or GRMZM2G160428 or GRMZM2G104658 or GRMZM2G160428 or GRMZM2G172132 or GRMZM2G160428 or GRMZM2G052142 or GRMZM2G160428 or GRMZM2G080041 or GRMZM2G160428 or GRMZM2G058305 or GRMZM2G160428 or GRMZM2G025387 or GRMZM2G160428 or GRMZM2G041314 or GRMZM2G160428 or AC233871.1_FG003 or GRMZM2G160428 or GRMZM2G047479 or GRMZM2G160428 or AC210013.4_FG014 or GRMZM2G160428 or GRMZM2G145740 or GRMZM2G160428 or GRMZM2G006404 or GRMZM2G160428 or GRMZM2G099425 or GRMZM2G160428 or GRMZM2G016660 or GRMZM2G160428 or AC205122.4_FG004 or GRMZM2G160428 or GRMZM2G141903 or GRMZM2G160428 or GRMZM2G456059 or GRMZM2G160428 or GRMZM2G137468 or GRMZM2G160428 or GRMZM2G091338 or GRMZM2G160428 or GRMZM2G140095 or GRMZM2G160428 or GRMZM2G062524 or GRMZM2G160428 or GRMZM2G132116 or GRMZM2G160428 or GRMZM2G097821 or GRMZM2G160428 or GRMZM2G009913 or GRMZM2G160428 or GRMZM2G472991 or GRMZM2G160428 or GRMZM2G038309 or GRMZM2G160428 or GRMZM2G020915 or GRMZM2G104658 or GRMZM2G172132 or GRMZM2G104658 or GRMZM2G052142 or GRMZM2G104658 or GRMZM2G080041 or GRMZM2G104658 or GRMZM2G058305 or GRMZM2G104658 or GRMZM2G025387 or GRMZM2G104658 or GRMZM2G041314 or GRMZM2G104658 or AC233871.1_FG003 or GRMZM2G104658 or GRMZM2G047479 or GRMZM2G104658 or AC210013.4_FG014 or GRMZM2G104658 or GRMZM2G145740 or GRMZM2G104658 or GRMZM2G006404 or GRMZM2G104658 or GRMZM2G099425 or GRMZM2G104658 or GRMZM2G016660 or GRMZM2G104658 or AC205122.4_FG004 or GRMZM2G104658 or GRMZM2G141903 or GRMZM2G104658 or GRMZM2G456059 or GRMZM2G104658 or GRMZM2G137468 or GRMZM2G104658 or GRMZM2G091338 or GRMZM2G104658 or GRMZM2G140095 or GRMZM2G104658 or GRMZM2G062524 or GRMZM2G104658 or GRMZM2G132116 or GRMZM2G104658 or GRMZM2G097821 or GRMZM2G104658 or GRMZM2G009913 or GRMZM2G104658 or GRMZM2G472991 or GRMZM2G104658 or GRMZM2G038309 or GRMZM2G104658 or GRMZM2G020915 or GRMZM2G172132 or GRMZM2G052142 or GRMZM2G172132 or GRMZM2G080041 or GRMZM2G172132 or GRMZM2G058305 or GRMZM2G172132 or GRMZM2G025387 or GRMZM2G172132 or GRMZM2G041314 or GRMZM2G172132 or AC233871.1_FG003 or GRMZM2G172132 or GRMZM2G047479 or GRMZM2G172132 or AC210013.4_FG014 or GRMZM2G172132 or GRMZM2G145740 or GRMZM2G172132 or GRMZM2G006404 or GRMZM2G172132 or GRMZM2G099425 or GRMZM2G172132 or GRMZM2G016660 or GRMZM2G172132 or AC205122.4_FG004 or GRMZM2G172132 or GRMZM2G141903 or GRMZM2G172132 or GRMZM2G456059 or GRMZM2G172132 or GRMZM2G137468 or GRMZM2G172132 or GRMZM2G091338 or GRMZM2G172132 or GRMZM2G140095 or GRMZM2G172132 or GRMZM2G062524 or GRMZM2G172132 or GRMZM2G132116 or GRMZM2G172132 or GRMZM2G097821 or GRMZM2G172132 or GRMZM2G009913 or GRMZM2G172132 or GRMZM2G472991 or GRMZM2G172132 or GRMZM2G038309 or GRMZM2G172132 or GRMZM2G020915 or GRMZM2G052142 or GRMZM2G080041 or GRMZM2G052142 or GRMZM2G058305 or GRMZM2G052142 or GRMZM2G025387 or GRMZM2G052142 or GRMZM2G041314 or GRMZM2G052142 or AC233871.1_FG003 or GRMZM2G052142 or GRMZM2G047479 or GRMZM2G052142 or AC210013.4_FG014 or GRMZM2G052142 or GRMZM2G145740 or GRMZM2G052142 or GRMZM2G006404 or GRMZM2G052142 or GRMZM2G099425 or GRMZM2G052142 or GRMZM2G016660 or GRMZM2G052142 or AC205122.4_FG004 or GRMZM2G052142 or GRMZM2G141903 or GRMZM2G052142 or GRMZM2G456059 or GRMZM2G052142 or GRMZM2G137468 or GRMZM2G052142 or GRMZM2G091338 or GRMZM2G052142 or GRMZM2G140095 or GRMZM2G052142 or GRMZM2G062524 or GRMZM2G052142 or GRMZM2G132116 or GRMZM2G052142 or GRMZM2G097821 or GRMZM2G052142 or GRMZM2G009913 or GRMZM2G052142 or GRMZM2G472991 or GRMZM2G052142 or GRMZM2G038309 or GRMZM2G052142 or GRMZM2G020915 or GRMZM2G080041 or GRMZM2G058305 or GRMZM2G080041 or GRMZM2G025387 or GRMZM2G080041 or GRMZM2G041314 or GRMZM2G080041 or AC233871.1_FG003 or GRMZM2G080041 or GRMZM2G047479 or GRMZM2G080041 or AC210013.4_FG014 or GRMZM2G080041 or GRMZM2G145740 or GRMZM2G080041 or GRMZM2G006404 or GRMZM2G080041 or GRMZM2G099425 or GRMZM2G080041 or GRMZM2G016660 or GRMZM2G080041 or AC205122.4_FG004 or GRMZM2G080041 or GRMZM2G141903 or GRMZM2G080041 or GRMZM2G456059 or GRMZM2G080041 or GRMZM2G137468 or GRMZM2G080041 or GRMZM2G091338 or GRMZM2G080041 or GRMZM2G140095 or GRMZM2G080041 or GRMZM2G062524 or GRMZM2G080041 or GRMZM2G132116 or GRMZM2G080041 or GRMZM2G097821 or GRMZM2G080041 or GRMZM2G009913 or GRMZM2G080041 or GRMZM2G472991 or GRMZM2G080041 or GRMZM2G038309 or GRMZM2G080041 or GRMZM2G020915 or GRMZM2G058305 or GRMZM2G025387 or GRMZM2G058305 or GRMZM2G041314 or GRMZM2G058305 or AC233871.1_FG003 or GRMZM2G058305 or GRMZM2G047479 or GRMZM2G058305 or AC210013.4_FG014 or GRMZM2G058305 or GRMZM2G145740 or GRMZM2G058305 or GRMZM2G006404 or GRMZM2G058305 or GRMZM2G099425 or GRMZM2G058305 or GRMZM2G016660 or GRMZM2G058305 or AC205122.4_FG004 or GRMZM2G058305 or GRMZM2G141903 or GRMZM2G058305 or GRMZM2G456059 or GRMZM2G058305 or GRMZM2G137468 or GRMZM2G058305 or GRMZM2G091338 or GRMZM2G058305 or GRMZM2G140095 or GRMZM2G058305 or GRMZM2G062524 or GRMZM2G058305 or GRMZM2G132116 or GRMZM2G058305 or GRMZM2G097821 or GRMZM2G058305 or GRMZM2G009913 or GRMZM2G058305 or GRMZM2G472991 or GRMZM2G058305 or GRMZM2G038309 or GRMZM2G058305 or GRMZM2G020915 or GRMZM2G025387 or GRMZM2G041314 or GRMZM2G025387 or AC233871.1_FG003 or GRMZM2G025387 or GRMZM2G047479 or GRMZM2G025387 or AC210013.4_FG014 or GRMZM2G025387 or GRMZM2G145740 or GRMZM2G025387 or GRMZM2G006404 or GRMZM2G025387 or GRMZM2G099425 or GRMZM2G025387 or GRMZM2G016660 or GRMZM2G025387 or AC205122.4_FG004 or GRMZM2G025387 or GRMZM2G141903 or GRMZM2G025387 or GRMZM2G456059 or GRMZM2G025387 or GRMZM2G137468 or GRMZM2G025387 or GRMZM2G091338 or GRMZM2G025387 or GRMZM2G140095 or GRMZM2G025387 or GRMZM2G062524 or GRMZM2G025387 or GRMZM2G132116 or GRMZM2G025387 or GRMZM2G097821 or GRMZM2G025387 or GRMZM2G009913 or GRMZM2G025387 or GRMZM2G472991 or GRMZM2G025387 or GRMZM2G038309 or GRMZM2G025387 or GRMZM2G020915 or GRMZM2G041314 or AC233871.1_FG003 or GRMZM2G041314 or GRMZM2G047479 or GRMZM2G041314 or AC210013.4_FG014 or GRMZM2G041314 or GRMZM2G145740 or GRMZM2G041314 or GRMZM2G006404 or GRMZM2G041314 or GRMZM2G099425 or GRMZM2G041314 or GRMZM2G016660 or GRMZM2G041314 or AC205122.4_FG004 or GRMZM2G041314 or GRMZM2G141903 or GRMZM2G041314 or GRMZM2G456059 or GRMZM2G041314 or GRMZM2G137468 or GRMZM2G041314 or GRMZM2G091338 or GRMZM2G041314 or GRMZM2G140095 or GRMZM2G041314 or GRMZM2G062524 or GRMZM2G041314 or GRMZM2G132116 or GRMZM2G041314 or GRMZM2G097821 or GRMZM2G041314 or GRMZM2G009913 or GRMZM2G041314 or GRMZM2G472991 or GRMZM2G041314 or GRMZM2G038309 or GRMZM2G041314 or GRMZM2G020915 or AC233871.1_FG003 or GRMZM2G047479 or AC233871.1_FG003 or AC210013.4_FG014 or AC233871.1_FG003 or GRMZM2G145740 or AC233871.1_FG003 or GRMZM2G006404 or AC233871.1_FG003 or GRMZM2G099425 or AC233871.1_FG003 or GRMZM2G016660 or AC233871.1_FG003 or AC205122.4_FG004 or AC233871.1_FG003 or GRMZM2G141903 or AC233871.1_FG003 or GRMZM2G456059 or AC233871.1_FG003 or GRMZM2G137468 or AC233871.1_FG003 or GRMZM2G091338 or AC233871.1_FG003 or GRMZM2G140095 or AC233871.1_FG003 or GRMZM2G062524 or AC233871.1_FG003 or GRMZM2G132116 or AC233871.1_FG003 or GRMZM2G097821 or AC233871.1_FG003 or GRMZM2G009913 or AC233871.1_FG003 or GRMZM2G472991 or AC233871.1_FG003 or GRMZM2G038309 or AC233871.1_FG003 or GRMZM2G020915 or GRMZM2G047479 or AC210013.4_FG014 or GRMZM2G047479 or GRMZM2G145740 or GRMZM2G047479 or GRMZM2G006404 or GRMZM2G047479 or GRMZM2G099425 or GRMZM2G047479 or GRMZM2G016660 or GRMZM2G047479 or AC205122.4_FG004 or GRMZM2G047479 or GRMZM2G141903 or GRMZM2G047479 or GRMZM2G456059 or GRMZM2G047479 or GRMZM2G137468 or GRMZM2G047479 or GRMZM2G091338 or GRMZM2G047479 or GRMZM2G140095 or GRMZM2G047479 or GRMZM2G062524 or GRMZM2G047479 or GRMZM2G132116 or GRMZM2G047479 or GRMZM2G097821 or GRMZM2G047479 or GRMZM2G009913 or GRMZM2G047479 or GRMZM2G472991 or GRMZM2G047479 or GRMZM2G038309 or GRMZM2G047479 or GRMZM2G020915 or AC210013.4_FG014 or GRMZM2G145740 or AC210013.4_FG014 or GRMZM2G006404 or AC210013.4_FG014 or GRMZM2G099425 or AC210013.4_FG014 or GRMZM2G016660 or AC210013.4_FG014 or AC205122.4_FG004 or AC210013.4_FG014 or GRMZM2G141903 or AC210013.4_FG014 or GRMZM2G456059 or AC210013.4_FG014 or GRMZM2G137468 or AC210013.4_FG014 or GRMZM2G091338 or AC210013.4_FG014 or GRMZM2G140095 or AC210013.4_FG014 or GRMZM2G062524 or AC210013.4_FG014 or GRMZM2G132116 or AC210013.4_FG014 or GRMZM2G097821 or AC210013.4_FG014 or GRMZM2G009913 or AC210013.4_FG014 or GRMZM2G472991 or AC210013.4_FG014 or GRMZM2G038309 or AC210013.4_FG014 or GRMZM2G020915 or GRMZM2G145740 or GRMZM2G006404 or GRMZM2G145740 or GRMZM2G099425 or GRMZM2G145740 or GRMZM2G016660 or GRMZM2G145740 or AC205122.4_FG004 or GRMZM2G145740 or GRMZM2G141903 or GRMZM2G145740 or GRMZM2G456059 or GRMZM2G145740 or GRMZM2G137468 or GRMZM2G145740 or GRMZM2G091338 or GRMZM2G145740 or GRMZM2G140095 or GRMZM2G145740 or GRMZM2G062524 or GRMZM2G145740 or GRMZM2G132116 or GRMZM2G145740 or GRMZM2G097821 or GRMZM2G145740 or GRMZM2G009913 or GRMZM2G145740 or GRMZM2G472991 or GRMZM2G145740 or GRMZM2G038309 or GRMZM2G145740 or GRMZM2G020915 or GRMZM2G006404 or GRMZM2G099425 or GRMZM2G006404 or GRMZM2G016660 or GRMZM2G006404 or AC205122.4_FG004 or GRMZM2G006404 or GRMZM2G141903 or GRMZM2G006404 or GRMZM2G456059 or GRMZM2G006404 or GRMZM2G137468 or GRMZM2G006404 or GRMZM2G091338 or GRMZM2G006404 or GRMZM2G140095 or GRMZM2G006404 or GRMZM2G062524 or GRMZM2G006404 or GRMZM2G132116 or GRMZM2G006404 or GRMZM2G097821 or GRMZM2G006404 or GRMZM2G009913 or GRMZM2G006404 or GRMZM2G472991 or GRMZM2G006404 or GRMZM2G038309 or GRMZM2G006404 or GRMZM2G020915 or GRMZM2G099425 or GRMZM2G016660 or GRMZM2G099425 or AC205122.4_FG004 or GRMZM2G099425 or GRMZM2G141903 or GRMZM2G099425 or GRMZM2G456059 or GRMZM2G099425 or GRMZM2G137468 or GRMZM2G099425 or GRMZM2G091338 or GRMZM2G099425 or GRMZM2G140095 or GRMZM2G099425 or GRMZM2G062524 or GRMZM2G099425 or GRMZM2G132116 or GRMZM2G099425 or GRMZM2G097821 or GRMZM2G099425 or GRMZM2G009913 or GRMZM2G099425 or GRMZM2G472991 or GRMZM2G099425 or GRMZM2G038309 or GRMZM2G099425 or GRMZM2G020915 or GRMZM2G016660 or AC205122.4_FG004 or GRMZM2G016660 or GRMZM2G141903 or GRMZM2G016660 or GRMZM2G456059 or GRMZM2G016660 or GRMZM2G137468 or GRMZM2G016660 or GRMZM2G091338 or GRMZM2G016660 or GRMZM2G140095 or GRMZM2G016660 or GRMZM2G062524 or GRMZM2G016660 or GRMZM2G132116 or GRMZM2G016660 or GRMZM2G097821 or GRMZM2G016660 or GRMZM2G009913 or GRMZM2G016660 or GRMZM2G472991 or GRMZM2G016660 or GRMZM2G038309 or GRMZM2G016660 or GRMZM2G020915 or AC205122.4_FG004 or GRMZM2G141903 or AC205122.4_FG004 or GRMZM2G456059 or AC205122.4_FG004 or GRMZM2G137468 or AC205122.4_FG004 or GRMZM2G091338 or AC205122.4_FG004 or GRMZM2G140095 or AC205122.4_FG004 or GRMZM2G062524 or AC205122.4_FG004 or GRMZM2G132116 or AC205122.4_FG004 or GRMZM2G097821 or AC205122.4_FG004 or GRMZM2G009913 or AC205122.4_FG004 or GRMZM2G472991 or AC205122.4_FG004 or GRMZM2G038309 or AC205122.4_FG004 or GRMZM2G020915 or GRMZM2G141903 or GRMZM2G456059 or GRMZM2G141903 or GRMZM2G137468 or GRMZM2G141903 or GRMZM2G091338 or GRMZM2G141903 or GRMZM2G140095 or GRMZM2G141903 or GRMZM2G062524 or GRMZM2G141903 or GRMZM2G132116 or GRMZM2G141903 or GRMZM2G097821 or GRMZM2G141903 or GRMZM2G009913 or GRMZM2G141903 or GRMZM2G472991 or GRMZM2G141903 or GRMZM2G038309 or GRMZM2G141903 or GRMZM2G020915 or GRMZM2G456059 or GRMZM2G137468 or GRMZM2G456059 or GRMZM2G091338 or GRMZM2G456059 or GRMZM2G140095 or GRMZM2G456059 or GRMZM2G062524 or GRMZM2G456059 or GRMZM2G132116 or GRMZM2G456059 or GRMZM2G097821 or GRMZM2G456059 or GRMZM2G009913 or GRMZM2G456059 or GRMZM2G472991 or GRMZM2G456059 or GRMZM2G038309 or GRMZM2G456059 or GRMZM2G020915 or GRMZM2G137468 or GRMZM2G091338 or GRMZM2G137468 or GRMZM2G140095 or GRMZM2G137468 or GRMZM2G062524 or GRMZM2G137468 or GRMZM2G132116 or GRMZM2G137468 or GRMZM2G097821 or GRMZM2G137468 or GRMZM2G009913 or GRMZM2G137468 or GRMZM2G472991 or GRMZM2G137468 or GRMZM2G038309 or GRMZM2G137468 or GRMZM2G020915 or GRMZM2G091338 or GRMZM2G140095 or GRMZM2G091338 or GRMZM2G062524 or GRMZM2G091338 or GRMZM2G132116 or GRMZM2G091338 or GRMZM2G097821 or GRMZM2G091338 or GRMZM2G009913 or GRMZM2G091338 or GRMZM2G472991 or GRMZM2G091338 or GRMZM2G038309 or GRMZM2G091338 or GRMZM2G020915 or GRMZM2G140095 or GRMZM2G062524 or GRMZM2G140095 or GRMZM2G132116 or GRMZM2G140095 or GRMZM2G097821 or GRMZM2G140095 or GRMZM2G009913 or GRMZM2G140095 or GRMZM2G472991 or GRMZM2G140095 or GRMZM2G038309 or GRMZM2G140095 or GRMZM2G020915 or GRMZM2G062524 or GRMZM2G132116 or GRMZM2G062524 or GRMZM2G097821 or GRMZM2G062524 or GRMZM2G009913 or GRMZM2G062524 or GRMZM2G472991 or GRMZM2G062524 or GRMZM2G038309 or GRMZM2G062524 or GRMZM2G020915 or GRMZM2G132116 or GRMZM2G097821 or GRMZM2G132116 or GRMZM2G009913 or GRMZM2G132116 or GRMZM2G472991 or GRMZM2G132116 or GRMZM2G038309 or GRMZM2G132116 or GRMZM2G020915 or GRMZM2G097821 or GRMZM2G009913 or GRMZM2G097821 or GRMZM2G472991 or GRMZM2G097821 or GRMZM2G038309 or GRMZM2G097821 or GRMZM2G020915 or GRMZM2G009913 or GRMZM2G472991 or GRMZM2G009913 or GRMZM2G038309 or GRMZM2G009913 or GRMZM2G020915 or GRMZM2G472991 or GRMZM2G038309 or GRMZM2G472991 or GRMZM2G020915 or GRMZM2G038309 or GRMZM2G020915

3650. ATP protamine O-phosphotransferase (fwd) (R03632[d]_FWD)
   Protamine + ATP -> O-Phosphoprotamine + ADP  (d)
   Genes: GRMZM2G164160 or GRMZM2G160428 or GRMZM2G164160 or GRMZM2G104658 or GRMZM2G164160 or GRMZM2G172132 or GRMZM2G164160 or GRMZM2G052142 or GRMZM2G164160 or GRMZM2G080041 or GRMZM2G164160 or GRMZM2G058305 or GRMZM2G164160 or GRMZM2G025387 or GRMZM2G164160 or GRMZM2G041314 or GRMZM2G164160 or AC233871.1_FG003 or GRMZM2G164160 or GRMZM2G047479 or GRMZM2G164160 or AC210013.4_FG014 or GRMZM2G164160 or GRMZM2G145740 or GRMZM2G164160 or GRMZM2G006404 or GRMZM2G164160 or GRMZM2G099425 or GRMZM2G164160 or GRMZM2G016660 or GRMZM2G164160 or AC205122.4_FG004 or GRMZM2G164160 or GRMZM2G141903 or GRMZM2G164160 or GRMZM2G456059 or GRMZM2G164160 or GRMZM2G137468 or GRMZM2G164160 or GRMZM2G091338 or GRMZM2G164160 or GRMZM2G140095 or GRMZM2G164160 or GRMZM2G062524 or GRMZM2G164160 or GRMZM2G132116 or GRMZM2G164160 or GRMZM2G097821 or GRMZM2G164160 or GRMZM2G009913 or GRMZM2G164160 or GRMZM2G472991 or GRMZM2G164160 or GRMZM2G038309 or GRMZM2G164160 or GRMZM2G020915 or GRMZM2G160428 or GRMZM2G104658 or GRMZM2G160428 or GRMZM2G172132 or GRMZM2G160428 or GRMZM2G052142 or GRMZM2G160428 or GRMZM2G080041 or GRMZM2G160428 or GRMZM2G058305 or GRMZM2G160428 or GRMZM2G025387 or GRMZM2G160428 or GRMZM2G041314 or GRMZM2G160428 or AC233871.1_FG003 or GRMZM2G160428 or GRMZM2G047479 or GRMZM2G160428 or AC210013.4_FG014 or GRMZM2G160428 or GRMZM2G145740 or GRMZM2G160428 or GRMZM2G006404 or GRMZM2G160428 or GRMZM2G099425 or GRMZM2G160428 or GRMZM2G016660 or GRMZM2G160428 or AC205122.4_FG004 or GRMZM2G160428 or GRMZM2G141903 or GRMZM2G160428 or GRMZM2G456059 or GRMZM2G160428 or GRMZM2G137468 or GRMZM2G160428 or GRMZM2G091338 or GRMZM2G160428 or GRMZM2G140095 or GRMZM2G160428 or GRMZM2G062524 or GRMZM2G160428 or GRMZM2G132116 or GRMZM2G160428 or GRMZM2G097821 or GRMZM2G160428 or GRMZM2G009913 or GRMZM2G160428 or GRMZM2G472991 or GRMZM2G160428 or GRMZM2G038309 or GRMZM2G160428 or GRMZM2G020915 or GRMZM2G104658 or GRMZM2G172132 or GRMZM2G104658 or GRMZM2G052142 or GRMZM2G104658 or GRMZM2G080041 or GRMZM2G104658 or GRMZM2G058305 or GRMZM2G104658 or GRMZM2G025387 or GRMZM2G104658 or GRMZM2G041314 or GRMZM2G104658 or AC233871.1_FG003 or GRMZM2G104658 or GRMZM2G047479 or GRMZM2G104658 or AC210013.4_FG014 or GRMZM2G104658 or GRMZM2G145740 or GRMZM2G104658 or GRMZM2G006404 or GRMZM2G104658 or GRMZM2G099425 or GRMZM2G104658 or GRMZM2G016660 or GRMZM2G104658 or AC205122.4_FG004 or GRMZM2G104658 or GRMZM2G141903 or GRMZM2G104658 or GRMZM2G456059 or GRMZM2G104658 or GRMZM2G137468 or GRMZM2G104658 or GRMZM2G091338 or GRMZM2G104658 or GRMZM2G140095 or GRMZM2G104658 or GRMZM2G062524 or GRMZM2G104658 or GRMZM2G132116 or GRMZM2G104658 or GRMZM2G097821 or GRMZM2G104658 or GRMZM2G009913 or GRMZM2G104658 or GRMZM2G472991 or GRMZM2G104658 or GRMZM2G038309 or GRMZM2G104658 or GRMZM2G020915 or GRMZM2G172132 or GRMZM2G052142 or GRMZM2G172132 or GRMZM2G080041 or GRMZM2G172132 or GRMZM2G058305 or GRMZM2G172132 or GRMZM2G025387 or GRMZM2G172132 or GRMZM2G041314 or GRMZM2G172132 or AC233871.1_FG003 or GRMZM2G172132 or GRMZM2G047479 or GRMZM2G172132 or AC210013.4_FG014 or GRMZM2G172132 or GRMZM2G145740 or GRMZM2G172132 or GRMZM2G006404 or GRMZM2G172132 or GRMZM2G099425 or GRMZM2G172132 or GRMZM2G016660 or GRMZM2G172132 or AC205122.4_FG004 or GRMZM2G172132 or GRMZM2G141903 or GRMZM2G172132 or GRMZM2G456059 or GRMZM2G172132 or GRMZM2G137468 or GRMZM2G172132 or GRMZM2G091338 or GRMZM2G172132 or GRMZM2G140095 or GRMZM2G172132 or GRMZM2G062524 or GRMZM2G172132 or GRMZM2G132116 or GRMZM2G172132 or GRMZM2G097821 or GRMZM2G172132 or GRMZM2G009913 or GRMZM2G172132 or GRMZM2G472991 or GRMZM2G172132 or GRMZM2G038309 or GRMZM2G172132 or GRMZM2G020915 or GRMZM2G052142 or GRMZM2G080041 or GRMZM2G052142 or GRMZM2G058305 or GRMZM2G052142 or GRMZM2G025387 or GRMZM2G052142 or GRMZM2G041314 or GRMZM2G052142 or AC233871.1_FG003 or GRMZM2G052142 or GRMZM2G047479 or GRMZM2G052142 or AC210013.4_FG014 or GRMZM2G052142 or GRMZM2G145740 or GRMZM2G052142 or GRMZM2G006404 or GRMZM2G052142 or GRMZM2G099425 or GRMZM2G052142 or GRMZM2G016660 or GRMZM2G052142 or AC205122.4_FG004 or GRMZM2G052142 or GRMZM2G141903 or GRMZM2G052142 or GRMZM2G456059 or GRMZM2G052142 or GRMZM2G137468 or GRMZM2G052142 or GRMZM2G091338 or GRMZM2G052142 or GRMZM2G140095 or GRMZM2G052142 or GRMZM2G062524 or GRMZM2G052142 or GRMZM2G132116 or GRMZM2G052142 or GRMZM2G097821 or GRMZM2G052142 or GRMZM2G009913 or GRMZM2G052142 or GRMZM2G472991 or GRMZM2G052142 or GRMZM2G038309 or GRMZM2G052142 or GRMZM2G020915 or GRMZM2G080041 or GRMZM2G058305 or GRMZM2G080041 or GRMZM2G025387 or GRMZM2G080041 or GRMZM2G041314 or GRMZM2G080041 or AC233871.1_FG003 or GRMZM2G080041 or GRMZM2G047479 or GRMZM2G080041 or AC210013.4_FG014 or GRMZM2G080041 or GRMZM2G145740 or GRMZM2G080041 or GRMZM2G006404 or GRMZM2G080041 or GRMZM2G099425 or GRMZM2G080041 or GRMZM2G016660 or GRMZM2G080041 or AC205122.4_FG004 or GRMZM2G080041 or GRMZM2G141903 or GRMZM2G080041 or GRMZM2G456059 or GRMZM2G080041 or GRMZM2G137468 or GRMZM2G080041 or GRMZM2G091338 or GRMZM2G080041 or GRMZM2G140095 or GRMZM2G080041 or GRMZM2G062524 or GRMZM2G080041 or GRMZM2G132116 or GRMZM2G080041 or GRMZM2G097821 or GRMZM2G080041 or GRMZM2G009913 or GRMZM2G080041 or GRMZM2G472991 or GRMZM2G080041 or GRMZM2G038309 or GRMZM2G080041 or GRMZM2G020915 or GRMZM2G058305 or GRMZM2G025387 or GRMZM2G058305 or GRMZM2G041314 or GRMZM2G058305 or AC233871.1_FG003 or GRMZM2G058305 or GRMZM2G047479 or GRMZM2G058305 or AC210013.4_FG014 or GRMZM2G058305 or GRMZM2G145740 or GRMZM2G058305 or GRMZM2G006404 or GRMZM2G058305 or GRMZM2G099425 or GRMZM2G058305 or GRMZM2G016660 or GRMZM2G058305 or AC205122.4_FG004 or GRMZM2G058305 or GRMZM2G141903 or GRMZM2G058305 or GRMZM2G456059 or GRMZM2G058305 or GRMZM2G137468 or GRMZM2G058305 or GRMZM2G091338 or GRMZM2G058305 or GRMZM2G140095 or GRMZM2G058305 or GRMZM2G062524 or GRMZM2G058305 or GRMZM2G132116 or GRMZM2G058305 or GRMZM2G097821 or GRMZM2G058305 or GRMZM2G009913 or GRMZM2G058305 or GRMZM2G472991 or GRMZM2G058305 or GRMZM2G038309 or GRMZM2G058305 or GRMZM2G020915 or GRMZM2G025387 or GRMZM2G041314 or GRMZM2G025387 or AC233871.1_FG003 or GRMZM2G025387 or GRMZM2G047479 or GRMZM2G025387 or AC210013.4_FG014 or GRMZM2G025387 or GRMZM2G145740 or GRMZM2G025387 or GRMZM2G006404 or GRMZM2G025387 or GRMZM2G099425 or GRMZM2G025387 or GRMZM2G016660 or GRMZM2G025387 or AC205122.4_FG004 or GRMZM2G025387 or GRMZM2G141903 or GRMZM2G025387 or GRMZM2G456059 or GRMZM2G025387 or GRMZM2G137468 or GRMZM2G025387 or GRMZM2G091338 or GRMZM2G025387 or GRMZM2G140095 or GRMZM2G025387 or GRMZM2G062524 or GRMZM2G025387 or GRMZM2G132116 or GRMZM2G025387 or GRMZM2G097821 or GRMZM2G025387 or GRMZM2G009913 or GRMZM2G025387 or GRMZM2G472991 or GRMZM2G025387 or GRMZM2G038309 or GRMZM2G025387 or GRMZM2G020915 or GRMZM2G041314 or AC233871.1_FG003 or GRMZM2G041314 or GRMZM2G047479 or GRMZM2G041314 or AC210013.4_FG014 or GRMZM2G041314 or GRMZM2G145740 or GRMZM2G041314 or GRMZM2G006404 or GRMZM2G041314 or GRMZM2G099425 or GRMZM2G041314 or GRMZM2G016660 or GRMZM2G041314 or AC205122.4_FG004 or GRMZM2G041314 or GRMZM2G141903 or GRMZM2G041314 or GRMZM2G456059 or GRMZM2G041314 or GRMZM2G137468 or GRMZM2G041314 or GRMZM2G091338 or GRMZM2G041314 or GRMZM2G140095 or GRMZM2G041314 or GRMZM2G062524 or GRMZM2G041314 or GRMZM2G132116 or GRMZM2G041314 or GRMZM2G097821 or GRMZM2G041314 or GRMZM2G009913 or GRMZM2G041314 or GRMZM2G472991 or GRMZM2G041314 or GRMZM2G038309 or GRMZM2G041314 or GRMZM2G020915 or AC233871.1_FG003 or GRMZM2G047479 or AC233871.1_FG003 or AC210013.4_FG014 or AC233871.1_FG003 or GRMZM2G145740 or AC233871.1_FG003 or GRMZM2G006404 or AC233871.1_FG003 or GRMZM2G099425 or AC233871.1_FG003 or GRMZM2G016660 or AC233871.1_FG003 or AC205122.4_FG004 or AC233871.1_FG003 or GRMZM2G141903 or AC233871.1_FG003 or GRMZM2G456059 or AC233871.1_FG003 or GRMZM2G137468 or AC233871.1_FG003 or GRMZM2G091338 or AC233871.1_FG003 or GRMZM2G140095 or AC233871.1_FG003 or GRMZM2G062524 or AC233871.1_FG003 or GRMZM2G132116 or AC233871.1_FG003 or GRMZM2G097821 or AC233871.1_FG003 or GRMZM2G009913 or AC233871.1_FG003 or GRMZM2G472991 or AC233871.1_FG003 or GRMZM2G038309 or AC233871.1_FG003 or GRMZM2G020915 or GRMZM2G047479 or AC210013.4_FG014 or GRMZM2G047479 or GRMZM2G145740 or GRMZM2G047479 or GRMZM2G006404 or GRMZM2G047479 or GRMZM2G099425 or GRMZM2G047479 or GRMZM2G016660 or GRMZM2G047479 or AC205122.4_FG004 or GRMZM2G047479 or GRMZM2G141903 or GRMZM2G047479 or GRMZM2G456059 or GRMZM2G047479 or GRMZM2G137468 or GRMZM2G047479 or GRMZM2G091338 or GRMZM2G047479 or GRMZM2G140095 or GRMZM2G047479 or GRMZM2G062524 or GRMZM2G047479 or GRMZM2G132116 or GRMZM2G047479 or GRMZM2G097821 or GRMZM2G047479 or GRMZM2G009913 or GRMZM2G047479 or GRMZM2G472991 or GRMZM2G047479 or GRMZM2G038309 or GRMZM2G047479 or GRMZM2G020915 or AC210013.4_FG014 or GRMZM2G145740 or AC210013.4_FG014 or GRMZM2G006404 or AC210013.4_FG014 or GRMZM2G099425 or AC210013.4_FG014 or GRMZM2G016660 or AC210013.4_FG014 or AC205122.4_FG004 or AC210013.4_FG014 or GRMZM2G141903 or AC210013.4_FG014 or GRMZM2G456059 or AC210013.4_FG014 or GRMZM2G137468 or AC210013.4_FG014 or GRMZM2G091338 or AC210013.4_FG014 or GRMZM2G140095 or AC210013.4_FG014 or GRMZM2G062524 or AC210013.4_FG014 or GRMZM2G132116 or AC210013.4_FG014 or GRMZM2G097821 or AC210013.4_FG014 or GRMZM2G009913 or AC210013.4_FG014 or GRMZM2G472991 or AC210013.4_FG014 or GRMZM2G038309 or AC210013.4_FG014 or GRMZM2G020915 or GRMZM2G145740 or GRMZM2G006404 or GRMZM2G145740 or GRMZM2G099425 or GRMZM2G145740 or GRMZM2G016660 or GRMZM2G145740 or AC205122.4_FG004 or GRMZM2G145740 or GRMZM2G141903 or GRMZM2G145740 or GRMZM2G456059 or GRMZM2G145740 or GRMZM2G137468 or GRMZM2G145740 or GRMZM2G091338 or GRMZM2G145740 or GRMZM2G140095 or GRMZM2G145740 or GRMZM2G062524 or GRMZM2G145740 or GRMZM2G132116 or GRMZM2G145740 or GRMZM2G097821 or GRMZM2G145740 or GRMZM2G009913 or GRMZM2G145740 or GRMZM2G472991 or GRMZM2G145740 or GRMZM2G038309 or GRMZM2G145740 or GRMZM2G020915 or GRMZM2G006404 or GRMZM2G099425 or GRMZM2G006404 or GRMZM2G016660 or GRMZM2G006404 or AC205122.4_FG004 or GRMZM2G006404 or GRMZM2G141903 or GRMZM2G006404 or GRMZM2G456059 or GRMZM2G006404 or GRMZM2G137468 or GRMZM2G006404 or GRMZM2G091338 or GRMZM2G006404 or GRMZM2G140095 or GRMZM2G006404 or GRMZM2G062524 or GRMZM2G006404 or GRMZM2G132116 or GRMZM2G006404 or GRMZM2G097821 or GRMZM2G006404 or GRMZM2G009913 or GRMZM2G006404 or GRMZM2G472991 or GRMZM2G006404 or GRMZM2G038309 or GRMZM2G006404 or GRMZM2G020915 or GRMZM2G099425 or GRMZM2G016660 or GRMZM2G099425 or AC205122.4_FG004 or GRMZM2G099425 or GRMZM2G141903 or GRMZM2G099425 or GRMZM2G456059 or GRMZM2G099425 or GRMZM2G137468 or GRMZM2G099425 or GRMZM2G091338 or GRMZM2G099425 or GRMZM2G140095 or GRMZM2G099425 or GRMZM2G062524 or GRMZM2G099425 or GRMZM2G132116 or GRMZM2G099425 or GRMZM2G097821 or GRMZM2G099425 or GRMZM2G009913 or GRMZM2G099425 or GRMZM2G472991 or GRMZM2G099425 or GRMZM2G038309 or GRMZM2G099425 or GRMZM2G020915 or GRMZM2G016660 or AC205122.4_FG004 or GRMZM2G016660 or GRMZM2G141903 or GRMZM2G016660 or GRMZM2G456059 or GRMZM2G016660 or GRMZM2G137468 or GRMZM2G016660 or GRMZM2G091338 or GRMZM2G016660 or GRMZM2G140095 or GRMZM2G016660 or GRMZM2G062524 or GRMZM2G016660 or GRMZM2G132116 or GRMZM2G016660 or GRMZM2G097821 or GRMZM2G016660 or GRMZM2G009913 or GRMZM2G016660 or GRMZM2G472991 or GRMZM2G016660 or GRMZM2G038309 or GRMZM2G016660 or GRMZM2G020915 or AC205122.4_FG004 or GRMZM2G141903 or AC205122.4_FG004 or GRMZM2G456059 or AC205122.4_FG004 or GRMZM2G137468 or AC205122.4_FG004 or GRMZM2G091338 or AC205122.4_FG004 or GRMZM2G140095 or AC205122.4_FG004 or GRMZM2G062524 or AC205122.4_FG004 or GRMZM2G132116 or AC205122.4_FG004 or GRMZM2G097821 or AC205122.4_FG004 or GRMZM2G009913 or AC205122.4_FG004 or GRMZM2G472991 or AC205122.4_FG004 or GRMZM2G038309 or AC205122.4_FG004 or GRMZM2G020915 or GRMZM2G141903 or GRMZM2G456059 or GRMZM2G141903 or GRMZM2G137468 or GRMZM2G141903 or GRMZM2G091338 or GRMZM2G141903 or GRMZM2G140095 or GRMZM2G141903 or GRMZM2G062524 or GRMZM2G141903 or GRMZM2G132116 or GRMZM2G141903 or GRMZM2G097821 or GRMZM2G141903 or GRMZM2G009913 or GRMZM2G141903 or GRMZM2G472991 or GRMZM2G141903 or GRMZM2G038309 or GRMZM2G141903 or GRMZM2G020915 or GRMZM2G456059 or GRMZM2G137468 or GRMZM2G456059 or GRMZM2G091338 or GRMZM2G456059 or GRMZM2G140095 or GRMZM2G456059 or GRMZM2G062524 or GRMZM2G456059 or GRMZM2G132116 or GRMZM2G456059 or GRMZM2G097821 or GRMZM2G456059 or GRMZM2G009913 or GRMZM2G456059 or GRMZM2G472991 or GRMZM2G456059 or GRMZM2G038309 or GRMZM2G456059 or GRMZM2G020915 or GRMZM2G137468 or GRMZM2G091338 or GRMZM2G137468 or GRMZM2G140095 or GRMZM2G137468 or GRMZM2G062524 or GRMZM2G137468 or GRMZM2G132116 or GRMZM2G137468 or GRMZM2G097821 or GRMZM2G137468 or GRMZM2G009913 or GRMZM2G137468 or GRMZM2G472991 or GRMZM2G137468 or GRMZM2G038309 or GRMZM2G137468 or GRMZM2G020915 or GRMZM2G091338 or GRMZM2G140095 or GRMZM2G091338 or GRMZM2G062524 or GRMZM2G091338 or GRMZM2G132116 or GRMZM2G091338 or GRMZM2G097821 or GRMZM2G091338 or GRMZM2G009913 or GRMZM2G091338 or GRMZM2G472991 or GRMZM2G091338 or GRMZM2G038309 or GRMZM2G091338 or GRMZM2G020915 or GRMZM2G140095 or GRMZM2G062524 or GRMZM2G140095 or GRMZM2G132116 or GRMZM2G140095 or GRMZM2G097821 or GRMZM2G140095 or GRMZM2G009913 or GRMZM2G140095 or GRMZM2G472991 or GRMZM2G140095 or GRMZM2G038309 or GRMZM2G140095 or GRMZM2G020915 or GRMZM2G062524 or GRMZM2G132116 or GRMZM2G062524 or GRMZM2G097821 or GRMZM2G062524 or GRMZM2G009913 or GRMZM2G062524 or GRMZM2G472991 or GRMZM2G062524 or GRMZM2G038309 or GRMZM2G062524 or GRMZM2G020915 or GRMZM2G132116 or GRMZM2G097821 or GRMZM2G132116 or GRMZM2G009913 or GRMZM2G132116 or GRMZM2G472991 or GRMZM2G132116 or GRMZM2G038309 or GRMZM2G132116 or GRMZM2G020915 or GRMZM2G097821 or GRMZM2G009913 or GRMZM2G097821 or GRMZM2G472991 or GRMZM2G097821 or GRMZM2G038309 or GRMZM2G097821 or GRMZM2G020915 or GRMZM2G009913 or GRMZM2G472991 or GRMZM2G009913 or GRMZM2G038309 or GRMZM2G009913 or GRMZM2G020915 or GRMZM2G472991 or GRMZM2G038309 or GRMZM2G472991 or GRMZM2G020915 or GRMZM2G038309 or GRMZM2G020915